One subsystem of Generated by homology with MetaCyc database (JunGeng/Microbiota-D3), a genome-scale metabolic model of Parabacteroides merdae ATCC 43184: 3 reactions and 3 genes.

1. L-aspartate oxidase, EC 1.4.3.16
   L-aspartate + oxygen → hydrogen peroxide + 2-iminosuccinate + H+  (system)
   Genes: nadB [WP_005639642.1]

2. quinolinate synthase, EC 2.5.1.72
   glycerone phosphate + 2-iminosuccinate → phosphate + quinolinate + 2 H2O  (system)
   Genes: nadA [WP_005639614.1]

3. quinolinate phosphoribosyl transferase (decarboxylating);quinolinate phosphoribosyltransferase (decarboxylating);nicotinate-nucleotide pyrophosphorylase, EC 2.4.2.19
   2 H+ + 5-phospho-alpha-D-ribose 1-diphosphate + quinolinate → CO2 + beta-nicotinate D-ribonucleotide + diphosphate  (system)
   Genes: nadC [WP_005634846.1]

Genes: nadB, nadC, nadA

Subsystem: superpathway of nicotine biosynthesis